Pathway: Metabolic pathways - Iodobacter ciconiae (part 4 of 7)
KEGG pathway iod01100
Organism: Iodobacter ciconiae (Prokaryotes > Bacteria > Betaproteobacteria > Iodobacter)
The steps and any description are KEGG's general ones. This genome's genes are matched to them by orthology.

KDO2-lipid A biosynthesis, Raetz pathway, LpxL-LpxM type (module M00060, partly present)
1. UDP-N-acetyl-alpha-D-glucosamine <=> UDP-3-O-(3-hydroxytetradecanoyl)-N-acetylglucosamine. (3R)-3-Hydroxytetradecanoyl-[acyl-carrier protein] + UDP-N-acetyl-alpha-D-glucosamine <=> Acyl-carrier protein + UDP-3-O-(3-hydroxytetradecanoyl)-N-acetylglucosamine (R04567, EC 2.3.1.129). Catalysed by UDP-N-acetylglucosamine acyltransferase: EJO50_06385.
2. UDP-3-O-(3-hydroxytetradecanoyl)-N-acetylglucosamine <=> UDP-3-O-(3-hydroxytetradecanoyl)-D-glucosamine. UDP-3-O-(3-hydroxytetradecanoyl)-N-acetylglucosamine + H2O <=> UDP-3-O-(3-hydroxytetradecanoyl)-D-glucosamine + Acetate (R04587, EC 3.5.1.108). Catalysed by UDP-3-O-[3-hydroxymyristoyl] N-acetylglucosamine deacetylase: EJO50_15025.
3. UDP-3-O-(3-hydroxytetradecanoyl)-D-glucosamine <=> UDP-2,3-bis(3-hydroxytetradecanoyl)glucosamine. UDP-3-O-(3-hydroxytetradecanoyl)-D-glucosamine + (3R)-3-Hydroxytetradecanoyl-[acyl-carrier protein] <=> UDP-2,3-bis(3-hydroxytetradecanoyl)glucosamine + Acyl-carrier protein (R04550, EC 2.3.1.191). Catalysed by UDP-3-O-[3-hydroxymyristoyl] glucosamine N-acyltransferase: lpxD (EJO50_06375).
4. UDP-2,3-bis(3-hydroxytetradecanoyl)glucosamine <=> Lipid X. UDP-2,3-bis(3-hydroxytetradecanoyl)glucosamine + H2O <=> UMP + Lipid X (R04549, EC 3.6.1.54). Catalysed by UDP-2,3-diacylglucosamine hydrolase: EJO50_14775.
5. UDP-2,3-bis(3-hydroxytetradecanoyl)glucosamine + Lipid X <=> Lipid A disaccharide. UDP-2,3-bis(3-hydroxytetradecanoyl)glucosamine + Lipid X <=> UDP + Lipid A disaccharide (R04606, EC 2.4.1.182). Catalysed by lipid-A-disaccharide synthase: EJO50_06390.
6. Lipid A disaccharide <=> 2,3,2'3'-Tetrakis(3-hydroxytetradecanoyl)-D-glucosaminyl-1,6-beta-D-glucosamine 1,4'-bisphosphate. ATP + Lipid A disaccharide <=> ADP + 2,3,2'3'-Tetrakis(3-hydroxytetradecanoyl)-D-glucosaminyl-1,6-beta-D-glucosamine 1,4'-bisphosphate (R04657, EC 2.7.1.130). Catalysed by tetraacyldisaccharide 4'-kinase: EJO50_03255.
7. 2,3,2'3'-Tetrakis(3-hydroxytetradecanoyl)-D-glucosaminyl-1,6-beta-D-glucosamine 1,4'-bisphosphate <=> 3-Deoxy-D-manno-octulosonyl-lipid IV(A). 2,3,2'3'-Tetrakis(3-hydroxytetradecanoyl)-D-glucosaminyl-1,6-beta-D-glucosamine 1,4'-bisphosphate + CMP-3-deoxy-D-manno-octulosonate <=> 3-Deoxy-D-manno-octulosonyl-lipid IV(A) + CMP (R04658, EC 2.4.99.12). Catalysed by 3-deoxy-D-manno-octulosonic-acid transferase: EJO50_13140.
8. 3-Deoxy-D-manno-octulosonyl-lipid IV(A) <=> KDO2-lipid IVA. 3-Deoxy-D-manno-octulosonyl-lipid IV(A) + CMP-3-deoxy-D-manno-octulosonate <=> KDO2-lipid IVA + CMP (R05074, EC 2.4.99.13). Catalysed by 3-deoxy-D-manno-octulosonic-acid transferase: EJO50_13140.
9. KDO2-lipid IVA <=> Lauroyl-KDO2-lipid IV(A). Dodecanoyl-[acyl-carrier protein] + KDO2-lipid IVA <=> Lauroyl-KDO2-lipid IV(A) + Acyl-carrier protein (R05146, EC 2.3.1.241). Catalysed by Kdo2-lipid IVA lauroyltransferase/acyltransferase: EJO50_14475.
10. Lauroyl-KDO2-lipid IV(A) <=> KDO2-lipid A. Reaction R05075. No gene is listed for this step.

Reductive citrate cycle (Arnon-Buchanan cycle) (module M00173, partly present)
1. Acetyl-CoA <=> Pyruvate. Reaction R01196 or R10866. No gene is listed for this step.
2. Pyruvate <=> Phosphoenolpyruvate. ATP + Pyruvate + H2O <=> AMP + Phosphoenolpyruvate + Orthophosphate (R00199, EC 2.7.9.2). Catalysed by pyruvate, water dikinase: EJO50_08125.
3. Phosphoenolpyruvate <=> Oxaloacetate. Orthophosphate + Oxaloacetate <=> H2O + Phosphoenolpyruvate + CO2 (R00345, EC 4.1.1.31). Catalysed by phosphoenolpyruvate carboxylase: EJO50_10665.
4. Oxaloacetate <=> (S)-Malate. Reaction R00342 (EJO50_03410), as in step 10 of module M00009.
5. (S)-Malate <=> Fumarate. Reaction R01082 (EJO50_04120), as in step 9 of module M00009.
6. Fumarate <=> Succinate. Reaction R02164 (sdhA, EJO50_03435, sdhC, sdhD, EJO50_07700, EJO50_07695, frdD), as in step 8 of module M00009.
7. Succinate <=> Succinyl-CoA. Reaction R00405 (sucD, EJO50_03465), as in step 7 of module M00009.
8. Succinyl-CoA <=> 2-Oxoglutarate. Reaction R01197. No gene is listed for this step.
9. 2-Oxoglutarate <=> Isocitrate. Reaction R00267 (EJO50_11155), as in step 3 of module M00009.
10. Isocitrate <=> cis-Aconitate. Reaction R01900 (acnB), as in step 2 of module M00009.
11. cis-Aconitate <=> Citrate. Reaction R01325 (acnB), as in step 2 of module M00009.
12. Citrate <=> (3S)-Citryl-CoA. Reaction R01322. No gene is listed for this step.
13. (3S)-Citryl-CoA <=> Oxaloacetate + Acetyl-CoA. Reaction R00354. No gene is listed for this step.

Riboflavin biosynthesis, plants and bacteria, GTP => riboflavin/FMN/FAD (module M00125, partly present)
1. GTP <=> 2,5-Diamino-6-(5-phospho-D-ribosylamino)pyrimidin-4(3H)-one. GTP + 4 H2O <=> Formate + 2,5-Diamino-6-(5-phospho-D-ribosylamino)pyrimidin-4(3H)-one + 2 Orthophosphate (R00425, EC 3.5.4.25). Catalysed by 3,4-dihydroxy 2-butanone 4-phosphate synthase / GTP cyclohydrolase II: ribB (EJO50_07240).
2. 2,5-Diamino-6-(5-phospho-D-ribosylamino)pyrimidin-4(3H)-one <=> 5-Amino-6-(5'-phosphoribosylamino)uracil. 2,5-Diamino-6-(5-phospho-D-ribosylamino)pyrimidin-4(3H)-one + H2O <=> 5-Amino-6-(5'-phosphoribosylamino)uracil + Ammonia (R03459, EC 3.5.4.26). Catalysed by diaminohydroxyphosphoribosylaminopyrimidine deaminase / 5-amino-6-(5-phosphoribosylamino)uracil reductase: ribD (EJO50_07355).
3. 5-Amino-6-(5'-phosphoribosylamino)uracil <=> 5-Amino-6-(5'-phospho-D-ribitylamino)uracil. 5-Amino-6-(5'-phospho-D-ribitylamino)uracil + NADP+ <=> 5-Amino-6-(5'-phosphoribosylamino)uracil + NADPH + H+ (R03458, EC 1.1.1.193). Catalysed by diaminohydroxyphosphoribosylaminopyrimidine deaminase / 5-amino-6-(5-phosphoribosylamino)uracil reductase: ribD.
4. 5-Amino-6-(5'-phospho-D-ribitylamino)uracil <=> 5-Amino-6-(1-D-ribitylamino)uracil. Reaction R07280. No gene is listed for this step.
5. New starting compound: D-Ribulose 5-phosphate <=> L-3,4-Dihydroxybutan-2-one 4-phosphate. D-Ribulose 5-phosphate <=> L-3,4-Dihydroxybutan-2-one 4-phosphate + Formate (R07281, EC 4.1.99.12). Catalysed by 3,4-dihydroxy 2-butanone 4-phosphate synthase / GTP cyclohydrolase II: ribB.
6. 5-Amino-6-(1-D-ribitylamino)uracil + L-3,4-Dihydroxybutan-2-one 4-phosphate <=> 6,7-Dimethyl-8-(D-ribityl)lumazine. 5-Amino-6-(1-D-ribitylamino)uracil + L-3,4-Dihydroxybutan-2-one 4-phosphate <=> 6,7-Dimethyl-8-(D-ribityl)lumazine + 2 H2O + Orthophosphate (R04457, EC 2.5.1.78). Catalysed by 6,7-dimethyl-8-ribityllumazine synthase: EJO50_07235.
7. 6,7-Dimethyl-8-(D-ribityl)lumazine <=> Riboflavin. 2 6,7-Dimethyl-8-(D-ribityl)lumazine <=> Riboflavin + 5-Amino-6-(1-D-ribitylamino)uracil (R00066, EC 2.5.1.9). Catalysed by riboflavin synthase: EJO50_07345.
8. Riboflavin <=> FMN. ATP + Riboflavin <=> ADP + FMN (R00549, EC 2.7.1.26). Catalysed by riboflavin kinase / FMN adenylyltransferase: EJO50_07775.
9. FMN <=> FAD. ATP + FMN <=> Diphosphate + FAD (R00161, EC 2.7.7.2). Catalysed by riboflavin kinase / FMN adenylyltransferase: EJO50_07775.

Methionine biosynthesis, aspartate => homoserine => methionine (module M00017, partly present)
1. L-Aspartate <=> 4-Phospho-L-aspartate. Reaction R00480 (EJO50_01000), as in step 1 of module M00016.
2. 4-Phospho-L-aspartate <=> L-Aspartate 4-semialdehyde. Reaction R02291 (EJO50_05345, asd), as in step 2 of module M00016.
3. L-Aspartate 4-semialdehyde <=> L-Homoserine. Reaction R01773 (EJO50_00590), as in step 3 of module M00018. Alternatively: Reaction R01775 (EJO50_00590), as in step 3 of module M00018.
4. L-Homoserine <=> O-Succinyl-L-homoserine. Succinyl-CoA + L-Homoserine <=> CoA + O-Succinyl-L-homoserine (R01777, EC 2.3.1.46). Catalysed by homoserine O-acetyltransferase/O-succinyltransferase: EJO50_13365.
5. O-Succinyl-L-homoserine <=> L-Cystathionine. Reaction R03260. No gene is listed for this step.
6. From the product of step 3: L-Homoserine <=> O-Phospho-L-homoserine. Reaction R01771 (EJO50_12810), as in step 4 of module M00018.
7. O-Phospho-L-homoserine <=> L-Cystathionine. Reaction R13363. No gene is listed for this step.
8. L-Cystathionine <=> L-Homocysteine. L-Cystathionine + H2O <=> L-Homocysteine + Ammonia + Pyruvate (R01286, EC 4.4.1.13). Catalysed by cysteine-S-conjugate beta-lyase: EJO50_01550.
9. L-Homocysteine <=> L-Methionine. 5-Methyltetrahydrofolate + L-Homocysteine <=> Tetrahydrofolate + L-Methionine (R00946, EC 2.1.1.13). Catalysed by 5-methyltetrahydrofolate--homocysteine methyltransferase: EJO50_13770.

C5 isoprenoid biosynthesis, non-mevalonate pathway (module M00096, partly present)
1. D-Glyceraldehyde 3-phosphate + Pyruvate <=> 1-Deoxy-D-xylulose 5-phosphate. Pyruvate + D-Glyceraldehyde 3-phosphate <=> 1-Deoxy-D-xylulose 5-phosphate + CO2 (R05636, EC 2.2.1.7). Catalysed by 1-deoxy-D-xylulose-5-phosphate synthase: EJO50_09460.
2. 1-Deoxy-D-xylulose 5-phosphate <=> 2-C-Methyl-D-erythritol 4-phosphate. 2-C-Methyl-D-erythritol 4-phosphate + NADP+ <=> 1-Deoxy-D-xylulose 5-phosphate + NADPH + H+ (R05688, EC 1.1.1.267). Catalysed by 1-deoxy-D-xylulose-5-phosphate reductoisomerase: EJO50_06355.
3. 2-C-Methyl-D-erythritol 4-phosphate <=> 4-(Cytidine 5'-diphospho)-2-C-methyl-D-erythritol. 2-C-Methyl-D-erythritol 4-phosphate + CTP <=> 4-(Cytidine 5'-diphospho)-2-C-methyl-D-erythritol + Diphosphate (R05633, EC 2.7.7.60). Catalysed by 2-C-methyl-D-erythritol 4-phosphate cytidylyltransferase: EJO50_14760.
4. 4-(Cytidine 5'-diphospho)-2-C-methyl-D-erythritol <=> 2-Phospho-4-(cytidine 5'-diphospho)-2-C-methyl-D-erythritol. 4-(Cytidine 5'-diphospho)-2-C-methyl-D-erythritol + ATP <=> 2-Phospho-4-(cytidine 5'-diphospho)-2-C-methyl-D-erythritol + ADP (R05634, EC 2.7.1.148). Catalysed by 4-diphosphocytidyl-2-C-methyl-D-erythritol kinase: EJO50_13315.
5. 2-Phospho-4-(cytidine 5'-diphospho)-2-C-methyl-D-erythritol <=> 2-C-Methyl-D-erythritol 2,4-cyclodiphosphate. 2-Phospho-4-(cytidine 5'-diphospho)-2-C-methyl-D-erythritol <=> 2-C-Methyl-D-erythritol 2,4-cyclodiphosphate + CMP (R05637, EC 4.6.1.12). Catalysed by 2-C-methyl-D-erythritol 2,4-cyclodiphosphate synthase: EJO50_14765.
6. 2-C-Methyl-D-erythritol 2,4-cyclodiphosphate <=> 1-Hydroxy-2-methyl-2-butenyl 4-diphosphate. 2-C-Methyl-D-erythritol 2,4-cyclodiphosphate + 2 Reduced ferredoxin <=> 1-Hydroxy-2-methyl-2-butenyl 4-diphosphate + H2O + 2 Oxidized ferredoxin (R08689, EC 1.17.7.1). Catalysed by (E)-4-hydroxy-3-methylbut-2-enyl-diphosphate synthase: EJO50_05750. Alternatively: 1-Hydroxy-2-methyl-2-butenyl 4-diphosphate + H2O + Oxidized flavodoxin <=> 2-C-Methyl-D-erythritol 2,4-cyclodiphosphate + Reduced flavodoxin (R10859, EC 1.17.7.3). Catalysed by (E)-4-hydroxy-3-methylbut-2-enyl-diphosphate synthase: EJO50_05750.
7. 1-Hydroxy-2-methyl-2-butenyl 4-diphosphate <=> Isopentenyl diphosphate. 1-Hydroxy-2-methyl-2-butenyl 4-diphosphate + 2 Reduced ferredoxin + 2 H+ <=> Isopentenyl diphosphate + 2 Oxidized ferredoxin + H2O (R05884, EC 1.17.7.4). Catalysed by 4-hydroxy-3-methylbut-2-en-1-yl diphosphate reductase: EJO50_07790.
8. Isopentenyl diphosphate <=> Dimethylallyl diphosphate. Reaction R01123. No gene is listed for this step.

Formaldehyde assimilation, serine pathway (module M00346, partly present)
1. Glycine <=> L-Serine. 5,10-Methylenetetrahydrofolate + Glycine + H2O <=> Tetrahydrofolate + L-Serine (R00945, EC 2.1.2.1). Catalysed by glycine hydroxymethyltransferase: EJO50_07365.
2. L-Serine <=> Hydroxypyruvate. L-Serine + Glyoxylate <=> Hydroxypyruvate + Glycine (R00588, EC 2.6.1.45). Catalysed by alanine-glyoxylate transaminase / serine-glyoxylate transaminase / serine-pyruvate transaminase: EJO50_06015.
3. Hydroxypyruvate <=> D-Glycerate. Reaction R01388. No gene is listed for this step.
4. D-Glycerate <=> 2-Phospho-D-glycerate. D-Glycerate + ATP <=> 2-Phospho-D-glycerate + ADP (R08572, EC 2.7.1.165). Catalysed by glycerate 2-kinase: EJO50_15320.
5. 2-Phospho-D-glycerate <=> Phosphoenolpyruvate. Reaction R00658 (EJO50_06795), as in step 9 of module M00001.
6. Phosphoenolpyruvate <=> Oxaloacetate. Reaction R00345 (EJO50_10665), as in step 3 of module M00173.
7. Oxaloacetate <=> (S)-Malate. Reaction R00342 (EJO50_03410), as in step 10 of module M00009.
8. (S)-Malate <=> L-Malyl-CoA. Reaction R01256. No gene is listed for this step.
9. L-Malyl-CoA <=> Glyoxylate. Reaction R00473. No gene is listed for this step.
10. Glyoxylate <=> Glycine. Reaction R00588 (EJO50_06015), as in step 2 of module M00346.

De novo pyrimidine biosynthesis, glutamine (+ PRPP) => UMP (module M00051, partly present)
1. L-Glutamine <=> Carbamoyl phosphate. 2 ATP + L-Glutamine + HCO3- + H2O <=> 2 ADP + Orthophosphate + L-Glutamate + Carbamoyl phosphate (R00575, EC 6.3.5.5). Catalysed by carbamoyl-phosphate synthase large subunit: EJO50_02340; carbamoyl-phosphate synthase small subunit: EJO50_02335.
2. Carbamoyl phosphate <=> N-Carbamoyl-L-aspartate. Carbamoyl phosphate + L-Aspartate <=> Orthophosphate + N-Carbamoyl-L-aspartate (R01397, EC 2.1.3.2). Catalysed by aspartate carbamoyltransferase catalytic subunit: EJO50_01425, EJO50_11680.
3. N-Carbamoyl-L-aspartate <=> (S)-Dihydroorotate. (S)-Dihydroorotate + H2O <=> N-Carbamoyl-L-aspartate (R01993, EC 3.5.2.3). Catalysed by dihydroorotase: EJO50_11675, EJO50_11825.
4. (S)-Dihydroorotate <=> Orotate. (S)-Dihydroorotate + Fumarate <=> Orotate + Succinate (R01867, EC 1.3.98.1). Catalysed by dihydroorotate dehydrogenase (fumarate): EJO50_06000.
5. Orotate + 5-Phospho-alpha-D-ribose 1-diphosphate <=> Orotidine 5'-phosphate. Orotidine 5'-phosphate + Diphosphate <=> Orotate + 5-Phospho-alpha-D-ribose 1-diphosphate (R01870, EC 2.4.2.10). Catalysed by orotate phosphoribosyltransferase: EJO50_13025.
6. Orotidine 5'-phosphate <=> UMP. Orotidine 5'-phosphate <=> UMP + CO2 (R00965, EC 4.1.1.23). Catalysed by orotidine-5'-phosphate decarboxylase: EJO50_06505.

Photorespiration (module M00532, partly present)
1. D-Ribulose 1,5-bisphosphate <=> 2-Phosphoglycolate + 3-Phospho-D-glycerate. Reaction R03140. No gene is listed for this step.
2. 2-Phosphoglycolate <=> Glycolate. 2-Phosphoglycolate + H2O <=> Glycolate + Orthophosphate (R01334, EC 3.1.3.18). Catalysed by phosphoglycolate phosphatase: EJO50_04340, EJO50_07095.
3. Glycolate + Oxygen <=> Glyoxylate + Hydrogen peroxide. Reaction R00475. No gene is listed for this step.
4. Hydrogen peroxide => Oxygen. 2 Hydrogen peroxide <=> Oxygen + 2 H2O (R00009, EC 1.11.1.6). Catalysed by catalase: EJO50_00270, EJO50_05410, EJO50_08050.
5. From the product of step 3: Glyoxylate + L-Glutamate <=> 2-Oxoglutarate + Glycine. Glycine + 2-Oxoglutarate <=> Glyoxylate + L-Glutamate (R00372, EC 2.6.1.44, 2.6.1.-). Catalysed by alanine-glyoxylate transaminase / serine-glyoxylate transaminase / serine-pyruvate transaminase: EJO50_06015; 2-aminoadipate transaminase: EJO50_07460.
  Alternative to step 5: Glyoxylate <=> Glycine. L-Alanine + Glyoxylate <=> Pyruvate + Glycine (R00369, EC 2.6.1.44, 2.6.1.-). Catalysed by alanine-glyoxylate transaminase / serine-glyoxylate transaminase / serine-pyruvate transaminase: EJO50_06015; 2-aminoadipate transaminase: EJO50_07460.
6. Glycine <=> L-Serine. Reaction R00945 (EJO50_07365), as in step 1 of module M00346.
7. L-Serine + Glyoxylate <=> Hydroxypyruvate + Glycine. Reaction R00588 (EJO50_06015), as in step 2 of module M00346.
8. Hydroxypyruvate <=> D-Glycerate. Reaction R01388 or R01392. No gene is listed for this step.
9. D-Glycerate <=> 3-Phospho-D-glycerate. Reaction R01514. No gene is listed for this step.
10. From the product of step 7: Glycine <=> Ammonia. Reaction R01221 (gcvP, lpdA, gcvT, gcvH), as in step 4 of module M00621.

Thiamine biosynthesis, prokaryotes, AIR (+ DXP/tyrosine) => TMP/TPP (module M00127, partly present)
1. Sulfur-carrier protein <=> Adenylyl-[sulfur-carrier protein]. Reaction R07459. No gene is listed for this step.
2. Adenylyl-[sulfur-carrier protein] <=> Thiocarboxy-[sulfur-carrier protein]. Reaction R07461. No gene is listed for this step.
3. New starting compound: L-Tyrosine <=> Iminoglycine. Reaction R10246. No gene is listed for this step.
4. 1-Deoxy-D-xylulose 5-phosphate + Iminoglycine + Thiocarboxy-[sulfur-carrier protein] <=> 2-[(2R,5Z)-2-Carboxy-4-methylthiazol-5(2H)-ylidene]ethyl phosphate. 1-Deoxy-D-xylulose 5-phosphate + Iminoglycine + Thiocarboxy-[sulfur-carrier protein] <=> 2-[(2R,5Z)-2-Carboxy-4-methylthiazol-5(2H)-ylidene]ethyl phosphate + Sulfur-carrier protein + 2 H2O (R10247, EC 2.8.1.10). Catalysed by thiazole synthase: EJO50_01190.
5. 2-[(2R,5Z)-2-Carboxy-4-methylthiazol-5(2H)-ylidene]ethyl phosphate <=> 2-(2-Carboxy-4-methylthiazol-5-yl)ethyl phosphate. Reaction R09977. No gene is listed for this step.
6. New starting compound: Aminoimidazole ribotide <=> 4-Amino-2-methyl-5-(phosphooxymethyl)pyrimidine. Aminoimidazole ribotide + S-Adenosyl-L-methionine <=> 4-Amino-2-methyl-5-(phosphooxymethyl)pyrimidine + 5'-Deoxyadenosine + L-Methionine + Formate + CO (R03472, EC 4.1.99.17). Catalysed by phosphomethylpyrimidine synthase: thiC (EJO50_16065).
7. 4-Amino-2-methyl-5-(phosphooxymethyl)pyrimidine <=> 4-Amino-5-hydroxymethyl-2-methylpyrimidine diphosphate. Reaction R04509 (thiD, EJO50_13115), as in step 3 of module M00899.
8. 4-Amino-5-hydroxymethyl-2-methylpyrimidine diphosphate + 2-(2-Carboxy-4-methylthiazol-5-yl)ethyl phosphate <=> Thiamin monophosphate. 4-Amino-5-hydroxymethyl-2-methylpyrimidine diphosphate + 2-(2-Carboxy-4-methylthiazol-5-yl)ethyl phosphate <=> Thiamin monophosphate + Diphosphate + CO2 (R10712, EC 2.5.1.3). Catalysed by thiamine-phosphate pyrophosphorylase: thiE.
9. Thiamin monophosphate <=> Thiamin diphosphate. ATP + Thiamin monophosphate <=> ADP + Thiamin diphosphate (R00617, EC 2.7.4.16). Catalysed by thiamine-monophosphate kinase: thiL (EJO50_07225).

Denitrification, nitrate => nitrogen (module M00529, partly present)
1. Nitrate <=> Nitrite. Nitrite + Acceptor + H2O <=> Nitrate + Reduced acceptor (R00798, EC 1.7.99.-). Catalysed by nitrate reductase (cytochrome): napA (EJO50_08190); nitrate reductase (cytochrome), electron transfer subunit: EJO50_08185.
  Alternative to step 1: Nitrate <=> Nitrite. 2 Ferrocytochrome + Nitrate <=> 2 Ferricytochrome + Nitrite + H2O (R03071, EC 1.9.6.1). Catalysed by nitrate reductase (cytochrome): napA.
2. Nitrite <=> Nitric oxide. Nitric oxide + H2O + Ferricytochrome c <=> Nitrite + Ferrocytochrome c + H+ (R00783, EC 1.7.2.1). Catalysed by nitrite reductase (NO-forming): nirK (EJO50_03935). Alternatively: Nitric oxide + H2O + Oxidized azurin <=> Nitrite + Reduced azurin + H+ (R00785, EC 1.7.2.1). Catalysed by nitrite reductase (NO-forming): nirK.
3. Nitric oxide <=> Nitrous oxide. 2 Nitric oxide + 2 Ferrocytochrome c + 2 H+ <=> Nitrous oxide + 2 Ferricytochrome c + H2O (R00294, EC 1.7.2.5). Catalysed by nitric oxide reductase subunit B: EJO50_03945.
4. Nitrous oxide <=> Nitrogen. Reaction R02804. No gene is listed for this step.

Pyrimidine deoxyribonucleotide biosynthesis, UDP => dTTP (module M00938, partly present)
1. UDP <=> dUDP. Reaction R02018 (EJO50_00830, EJO50_09325, EJO50_00850), as in step 7 of module M00053.
2. dUDP <=> dUTP. Reaction R02331 (EJO50_05730), as in step 8 of module M00053.
3. dUTP <=> dUMP. Reaction R02100. No gene is listed for this step.
4. dUMP <=> dTMP. dUMP + 5,10-Methylenetetrahydrofolate <=> Dihydrofolate + dTMP (R02101, EC 2.1.1.45). Catalysed by thymidylate synthase: EJO50_07105.
5. dTMP <=> dTDP. ATP + dTMP <=> ADP + dTDP (R02094, EC 2.7.4.9). Catalysed by dTMP kinase: EJO50_16635.
6. dTDP <=> dTTP. ATP + dTDP <=> ADP + dTTP (R02093, EC 2.7.4.6). Catalysed by nucleoside-diphosphate kinase: EJO50_05730.

Methylcitrate cycle (module M00982, partly present)
1. Oxaloacetate + Propanoyl-CoA <=> 2-Methylcitrate. Reaction R00931. No gene is listed for this step.
2. 2-Methylcitrate <=> 2-Methyl-trans-aconitate. Reaction R11263. No gene is listed for this step.
3. 2-Methyl-trans-aconitate <=> (Z)-But-2-ene-1,2,3-tricarboxylate. Reaction R11264. No gene is listed for this step.
4. (Z)-But-2-ene-1,2,3-tricarboxylate <=> (2S,3R)-3-Hydroxybutane-1,2,3-tricarboxylate. (2S,3R)-3-Hydroxybutane-1,2,3-tricarboxylate <=> (Z)-But-2-ene-1,2,3-tricarboxylate + H2O (R04425, EC 4.2.1.99). Catalysed by aconitate hydratase 2 / 2-methylisocitrate dehydratase: acnB.
5. (2S,3R)-3-Hydroxybutane-1,2,3-tricarboxylate <=> Succinate. (2S,3R)-3-Hydroxybutane-1,2,3-tricarboxylate <=> Pyruvate + Succinate (R00409, EC 4.1.3.30). Catalysed by isocitrate/methylisocitrate lyase: aceA (EJO50_16035).
6. Succinate <=> Fumarate. Reaction R02164 (sdhA, EJO50_03435, sdhC, sdhD, EJO50_07700, EJO50_07695, frdD), as in step 8 of module M00009.
7. Fumarate <=> (S)-Malate. Reaction R01082 (EJO50_04120), as in step 9 of module M00009.
8. (S)-Malate <=> Oxaloacetate. Reaction R00342 (EJO50_03410), as in step 10 of module M00009.

Ornithine biosynthesis, glutamate => ornithine (module M00028, partly present)
1. L-Glutamate <=> N-Acetyl-L-glutamate. Acetyl-CoA + L-Glutamate <=> CoA + N-Acetyl-L-glutamate (R00259, EC 2.3.1.1). Catalysed by glutamate N-acetyltransferase / amino-acid N-acetyltransferase: argJ (EJO50_08925); amino-acid N-acetyltransferase: EJO50_11030.
2. N-Acetyl-L-glutamate <=> N-Acetyl-L-glutamate 5-phosphate. ATP + N-Acetyl-L-glutamate <=> ADP + N-Acetyl-L-glutamate 5-phosphate (R02649, EC 2.7.2.8). Catalysed by acetylglutamate kinase: argB (EJO50_11055).
3. N-Acetyl-L-glutamate 5-phosphate <=> N-Acetyl-L-glutamate 5-semialdehyde. N-Acetyl-L-glutamate 5-semialdehyde + Orthophosphate + NADP+ <=> N-Acetyl-L-glutamate 5-phosphate + NADPH + H+ (R03443, EC 1.2.1.38). Catalysed by N-acetyl-gamma-glutamyl-phosphate reductase: EJO50_14815.
4. N-Acetyl-L-glutamate 5-semialdehyde <=> N-Acetylornithine. Reaction R02283. No gene is listed for this step.
5. N-Acetylornithine <=> L-Ornithine. N-Acetylornithine + L-Glutamate <=> L-Ornithine + N-Acetyl-L-glutamate (R02282, EC 2.3.1.35). Catalysed by glutamate N-acetyltransferase / amino-acid N-acetyltransferase: argJ.

NAD biosynthesis, aspartate => quinolinate => NAD (module M00115, partly present)
1. L-Aspartate <=> Iminoaspartate. L-Aspartate + Oxygen <=> Iminoaspartate + Hydrogen peroxide (R00481, EC 1.4.3.16). Catalysed by L-aspartate oxidase: EJO50_07925.
2. Iminoaspartate <=> Quinolinate. Quinolinate + 2 H2O + Orthophosphate <=> Iminoaspartate + Glycerone phosphate (R04292, EC 2.5.1.72). Catalysed by quinolinate synthase: nadA (EJO50_03880).
3. Quinolinate <=> Nicotinate D-ribonucleotide. Reaction R03348. No gene is listed for this step.
4. Nicotinate D-ribonucleotide <=> Deamino-NAD+. ATP + Nicotinate D-ribonucleotide <=> Diphosphate + Deamino-NAD+ (R03005, EC 2.7.7.1, 2.7.7.18). Catalysed by nicotinate-nucleotide adenylyltransferase: EJO50_14375; bifunctional NMN adenylyltransferase/nudix hydrolase: EJO50_03885.
5. Deamino-NAD+ <=> NAD+. ATP + Deamino-NAD+ + L-Glutamine + H2O <=> AMP + Diphosphate + NAD+ + L-Glutamate (R00257, EC 6.3.5.1). Catalysed by NAD+ synthase (glutamine-hydrolysing): EJO50_15580.

Pantothenate biosynthesis, valine/L-aspartate => pantothenate (module M00119, partly present)
1. L-Valine <=> 3-Methyl-2-oxobutanoic acid. Reaction R01214 (EJO50_09285), as in step 5 of module M00019.
2. 3-Methyl-2-oxobutanoic acid <=> 2-Dehydropantoate. 5,10-Methylenetetrahydrofolate + 3-Methyl-2-oxobutanoic acid + H2O <=> Tetrahydrofolate + 2-Dehydropantoate (R01226, EC 2.1.2.11). Catalysed by 3-methyl-2-oxobutanoate hydroxymethyltransferase: panB (EJO50_10170).
3. 2-Dehydropantoate <=> (R)-Pantoate. Reaction R02472. No gene is listed for this step.
4. New starting compound: L-Aspartate <=> beta-Alanine. L-Aspartate <=> beta-Alanine + CO2 (R00489, EC 4.1.1.11). Catalysed by aspartate 1-decarboxylase: EJO50_10070.
5. (R)-Pantoate + beta-Alanine <=> Pantothenate. ATP + (R)-Pantoate + beta-Alanine <=> AMP + Diphosphate + Pantothenate (R02473, EC 6.3.2.1). Catalysed by pantoate--beta-alanine ligase: EJO50_10175.

Pyridoxal phosphate biosynthesis, erythrose-4P => pyridoxal-P (module M00124, partly present)
1. D-Erythrose 4-phosphate <=> 4-Phospho-D-erythronate. Reaction R01825. No gene is listed for this step.
2. 4-Phospho-D-erythronate <=> 2-Oxo-3-hydroxy-4-phosphobutanoate. Reaction R04210. No gene is listed for this step.
3. 2-Oxo-3-hydroxy-4-phosphobutanoate <=> O-Phospho-4-hydroxy-L-threonine. O-Phospho-4-hydroxy-L-threonine + 2-Oxoglutarate <=> 2-Oxo-3-hydroxy-4-phosphobutanoate + L-Glutamate (R05085, EC 2.6.1.52). Catalysed by phosphoserine aminotransferase: serC (EJO50_05570).
4. O-Phospho-4-hydroxy-L-threonine <=> 2-Amino-3-oxo-4-phosphonooxybutyrate. O-Phospho-4-hydroxy-L-threonine + NAD+ <=> 2-Amino-3-oxo-4-phosphonooxybutyrate + NADH + H+ (R05681, EC 1.1.1.262). Catalysed by 4-hydroxythreonine-4-phosphate dehydrogenase: pdxA (EJO50_14285).
5. 2-Amino-3-oxo-4-phosphonooxybutyrate <=> 3-Amino-2-oxopropyl phosphate. 2-Amino-3-oxo-4-phosphonooxybutyrate <=> 3-Amino-2-oxopropyl phosphate + CO2 (R07406, EC 1.1.1.262). Catalysed by 4-hydroxythreonine-4-phosphate dehydrogenase: pdxA.
6. 3-Amino-2-oxopropyl phosphate <=> Pyridoxine phosphate. 3-Amino-2-oxopropyl phosphate + 1-Deoxy-D-xylulose 5-phosphate <=> Pyridoxine phosphate + Orthophosphate + 2 H2O (R05838, EC 2.6.99.2). Catalysed by pyridoxine 5-phosphate synthase: EJO50_06765.
7. Pyridoxine phosphate <=> Pyridoxal phosphate. Reaction R00278. No gene is listed for this step.

Adenine ribonucleotide degradation, AMP => Urate (module M00958, partly present)
1. AMP <=> IMP. Reaction R00181. No gene is listed for this step.
2. IMP <=> Inosine. IMP + H2O <=> Inosine + Orthophosphate (R01126, EC 3.1.3.5). Catalysed by 5'-nucleotidase: EJO50_08935, EJO50_13905; 5'-nucleotidase: EJO50_14710; 5'/3'-nucleotidase: surE (EJO50_05420).
3. From the substrate of step 1: AMP <=> Adenosine. AMP + H2O <=> Adenosine + Orthophosphate (R00183, EC 3.1.3.5). Catalysed by 5'-nucleotidase: EJO50_08935, EJO50_13905; 5'-nucleotidase: EJO50_14710; 5'/3'-nucleotidase: surE.
4. Adenosine <=> Inosine. Adenosine + H2O <=> Inosine + Ammonia (R01560, EC 3.5.4.4). Catalysed by adenosine deaminase: EJO50_16025; purine-nucleoside/S-methyl-5'-thioadenosine phosphorylase / adenosine deaminase: pgeF (EJO50_16600).
5. Inosine <=> Hypoxanthine. Inosine + Orthophosphate <=> Hypoxanthine + alpha-D-Ribose 1-phosphate (R01863, EC 2.4.2.1). Catalysed by purine-nucleoside phosphorylase: EJO50_01305; purine-nucleoside/S-methyl-5'-thioadenosine phosphorylase / adenosine deaminase: pgeF; purine/pyrimidine-nucleoside phosphorylase: EJO50_03780.
6. Hypoxanthine <=> Xanthine. Reaction R01768 or R01769. No gene is listed for this step.
7. Xanthine <=> Urate. Reaction R02103 or R02107. No gene is listed for this step.

CDP-Tyv biosynthesis, Glc-1P => CDP-Par => CDP-Tyv (module M01029, partly present)
1. D-Glucose 1-phosphate <=> CDP-glucose. CTP + D-Glucose 1-phosphate <=> Diphosphate + CDP-glucose (R00956, EC 2.7.7.33). Catalysed by glucose-1-phosphate cytidylyltransferase: rfbF (EJO50_16110).
2. CDP-glucose <=> CDP-4-dehydro-6-deoxy-D-glucose. CDP-glucose <=> CDP-4-dehydro-6-deoxy-D-glucose + H2O (R02426, EC 4.2.1.45). Catalysed by CDP-glucose 4,6-dehydratase: rfbG (EJO50_16115).
3. CDP-4-dehydro-6-deoxy-D-glucose <=> CDP-4-dehydro-3,6-dideoxy-D-glucose. CDP-4-dehydro-3,6-dideoxy-D-glucose + NAD+ + H2O <=> CDP-4-dehydro-6-deoxy-D-glucose + NADH + H+ (R03391, EC 1.17.1.1). Catalysed by CDP-4-dehydro-6-deoxyglucose reductase, E3: EJO50_09025; CDP-4-dehydro-6-deoxyglucose reductase, E1: rfbH (EJO50_16120). Alternatively: CDP-4-dehydro-3,6-dideoxy-D-glucose + NADP+ + H2O <=> CDP-4-dehydro-6-deoxy-D-glucose + NADPH + H+ (R03392, EC 1.17.1.1). Catalysed by CDP-4-dehydro-6-deoxyglucose reductase, E3: EJO50_09025; CDP-4-dehydro-6-deoxyglucose reductase, E1: rfbH.
4. CDP-4-dehydro-3,6-dideoxy-D-glucose <=> CDP-3,6-dideoxy-D-glucose. Reaction R04265. No gene is listed for this step.
5. CDP-3,6-dideoxy-D-glucose <=> CDP-3,6-dideoxy-D-mannose. Reaction R04266. No gene is listed for this step.

GABA (gamma-Aminobutyrate) shunt (module M00027, partly present)
1. L-Glutamate <=> 4-Aminobutanoate. Reaction R00261. No gene is listed for this step.
2. 4-Aminobutanoate <=> Succinate semialdehyde. 4-Aminobutanoate + 2-Oxoglutarate <=> Succinate semialdehyde + L-Glutamate (R01648, EC 2.6.1.19). Catalysed by 4-aminobutyrate aminotransferase: gabT (EJO50_12020).
3. Succinate semialdehyde <=> Succinate. Succinate semialdehyde + NAD+ + H2O <=> Succinate + NADH + H+ (R00713, EC 1.2.1.16). Catalysed by succinate-semialdehyde dehydrogenase / glutarate-semialdehyde dehydrogenase: EJO50_12025. Alternatively: Succinate semialdehyde + NADP+ + H2O <=> Succinate + NADPH + H+ (R00714, EC 1.2.1.16, 1.2.1.79). Catalysed by succinate-semialdehyde dehydrogenase / glutarate-semialdehyde dehydrogenase: EJO50_12025.

C1-unit interconversion, prokaryotes (module M00140, partly present)
1. Tetrahydrofolate <=> 5,10-Methylenetetrahydrofolate. Reaction R00945 (EJO50_07365), as in step 1 of module M00346.
2. 5,10-Methylenetetrahydrofolate <=> 5,10-Methenyltetrahydrofolate. 5,10-Methylenetetrahydrofolate + NADP+ <=> 5,10-Methenyltetrahydrofolate + NADPH (R01220, EC 1.5.1.5). Catalysed by methylenetetrahydrofolate dehydrogenase (NADP+) / methenyltetrahydrofolate cyclohydrolase: folD (EJO50_15660).
3. 5,10-Methenyltetrahydrofolate <=> 10-Formyltetrahydrofolate. 5,10-Methenyltetrahydrofolate + H2O <=> 10-Formyltetrahydrofolate + H+ (R01655, EC 3.5.4.9). Catalysed by methylenetetrahydrofolate dehydrogenase (NADP+) / methenyltetrahydrofolate cyclohydrolase: folD.
4. 10-Formyltetrahydrofolate <=> Tetrahydrofolate. Reaction R00943. No gene is listed for this step.

Isoleucine biosynthesis, pyruvate => 2-oxobutanoate (module M00535, partly present)
1. Pyruvate <=> (R)-2-Methylmalate. Reaction R07399. No gene is listed for this step.
